Aminoacyl-tRNA biosynthesis in Homo sapiens
Subsystem of blankName (QuantitativeBiology/ai-hackathon-humangem), a genome-scale metabolic model of Homo sapiens. It holds 21 reactions and 21 genes.

reaction | equation | compartment | EC | gene rule | PMID
MAR05130: L-Tyrosine:tRNA(Tyr) ligase (AMP-forming) | ATP + tRNA(tyr) + tyrosine => AMP + L-tyrosyl-tRNA(tyr) + PPi | cytosol | 6.1.1.1 | YARS1 | -
MAR05131: L-Alanine:tRNA(Ala) ligase (AMP-forming) | alanine + ATP + tRNA(ala) => AMP + L-alanyl-tRNA(ala) + PPi | cytosol | 6.1.1.7 | AARS1 | -
MAR05132: L-Arginine:tRNA(Arg) ligase (AMP-forming) | arginine + ATP + tRNA(arg) => AMP + L-arginyl-tRNA(arg) + PPi | cytosol | 6.1.1.19 | RARS1 | -
MAR05133: L-Asparagine:tRNA(Asn) ligase (AMP-forming) | asparagine + ATP + tRNA(asn) => AMP + L-asparaginyl-tRNA(asn) + PPi | cytosol | 6.1.1.22 | NARS1 | -
MAR05134: L-Aspartate:tRNA(Asp) ligase (AMP-forming) | aspartate + ATP + tRNA(asp) => AMP + L-aspartyl-tRNA(asp) + PPi | cytosol | 6.1.1.12 | DARS1 | -
MAR05135: L-Cysteine:tRNA(Cys) ligase (AMP-forming) | ATP + cysteine + tRNA(cys) => AMP + L-cysteinyl-tRNA(cys) + PPi | cytosol | 6.1.1.16 | CARS1 | -
MAR05136: L-Glutamine:tRNA(Gln) ligase (AMP-forming) | ATP + glutamine + tRNA(gln) => AMP + L-glutaminyl-tRNA(gln) + PPi | cytosol | 6.1.1.18 | QARS1 | -
MAR05137: L-glutamate:tRNA(Glu) ligase (AMP-forming) | ATP + glutamate + tRNA(glu) => AMP + L-glutamyl-tRNA(glu) + PPi | cytosol | 6.1.1.17 | EPRS1 | -
MAR05138: glycine:tRNA(Gly) ligase (AMP-forming) | ATP + glycine + tRNA(gly) => AMP + glycyl-tRNA(gly) + PPi | cytosol | 6.1.1.14 | GARS1 | -
MAR05139: L-Histidine:tRNA(His) ligase (AMP-forming) | ATP + histidine + tRNA(his) => AMP + L-histidyl-tRNA(his) + PPi | cytosol | 6.1.1.21 | HARS1 | -
MAR05140: L-Isoleucine:tRNA(Ile) ligase (AMP-forming) | ATP + isoleucine + tRNA(ile) => AMP + L-isoleucyl-tRNA(ile) + PPi | cytosol | 6.1.1.5 | IARS1 | -
MAR05141: L-Leucine:tRNA(Leu) ligase (AMP-forming) | ATP + leucine + tRNA(leu) => AMP + L-leucyl-tRNA(leu) + PPi | cytosol | 6.1.1.4 | LARS1 | -
MAR05142: L-lysine:tRNALys ligase (AMP-forming) | ATP + lysine + tRNA(lys) => AMP + L-lysyl-tRNA(lys) + PPi | cytosol | 6.1.1.6 | KARS1 | -
MAR05143: L-Methionine:tRNAMet ligase (AMP-forming) | ATP + methionine + tRNA(met) => AMP + L-methionyl-tRNA(met) + PPi | cytosol | 6.1.1.10 | MARS1 | -
MAR05144: 10-Formyltetrahydrofolate:L-methionyl-tRNA N-formyltransferase | 10-formyl-THF + L-methionyl-tRNA(met) => N-formylmethionyl-tRNA + THF | cytosol | 2.1.2.9 | MTFMT | -
MAR05145: L-Phenylalanine:tRNA(Ala) ligase (AMP-forming) | ATP + phenylalanine + tRNA(phe) => AMP + L-phenylalanyl-tRNA(phe) + PPi | cytosol | 6.1.1.20 | FARSB and FARSA | -
MAR05146: L-proline:tRNA(Pro) ligase (AMP-forming) | ATP + proline + tRNA(pro) => AMP + L-prolyl-tRNA(pro) + PPi | cytosol | 6.1.1.15 | EPRS1 | -
MAR05147: L-Serine:tRNA(Ser) ligase (AMP-forming) | ATP + serine + tRNA(ser) => AMP + L-seryl-tRNA(ser) + PPi | cytosol | 6.1.1.11 | SARS1 | -
MAR05148: L-Threonine:tRNA(Thr) ligase (AMP-forming) | ATP + threonine + tRNA(thr) => AMP + L-threonyl-tRNA(thr) + PPi | cytosol | 6.1.1.3 | TARS1 | -
MAR05149: L-Tryptophan -tRNA(Trp) ligase (AMP-forming) | ATP + tRNA(trp) + tryptophan => AMP + L-tryptophanyl-tRNA(trp) + PPi | cytosol | 6.1.1.2 | WARS1 | -
MAR05150: L-Valine:tRNAVal ligase (AMP-forming) | ATP + tRNA(val) + valine => AMP + L-valyl-tRNA(val) + PPi | cytosol | 6.1.1.9 | VARS1 | -